Organism: Homo sapiens
Category: Metabolic

Description:
A triglyceride (TG, triacylglycerol, TAG, or triacylglyceride) is an ester derived from glycerol and three fatty acids. Triglycerides are the main constituents of body fat in humans and other animals, as well as vegetable fat. They are also present in the blood to enable the bidirectional transference of adipose fat and blood glucose from the liver, and are a major component of human skin oils. (Wikipedia) De novo biosynthesis of triglycerides is also known as the phosphatidic acid pathway, and it is mainly associated with the liver and adipose tissue. All membrane-localized enzymes are coloured dark green in the image. First, dihydroxyacetone phosphate (or glycerone phosphate) from glycolysis is used by the cytosolic enzyme glycerol-3-phosphate dehydrogenase [NAD(+)] to synthesize sn-glycerol 3-phosphate. Second, the mitochondrial outer membrane enzyme glycerol-3-phosphate acyltransferase esterifies an acyl-group to the sn-1 position of sn-glycerol 3-phosphate to form 1-acyl-sn-glycerol 3-phosphate (lysophosphatidic acid or LPA). The next three steps are localized to the endoplasmic reticulum membrane. The enzyme 1-acyl-sn-glycerol-3-phosphate acyltransferase converts LPA into phosphatidic acid (1,2-diacyl-sn-glycerol 3-phosphate) by esterifying an acyl-group to the sn-2 position of the glycerol backbone. Next, magnesium-dependent phosphatidate phosphatase catalyzes the conversion of phosphatidic acid into diacylglycerol. Last, the enzyme diacylglycerol O-acyltransferase synthesizes triacylglycerol from diacylglycerol and a fatty acyl-CoA.

Steps:
1. NADH + Dihydroxyacetone phosphate + Hydrogen Ion => NAD + Glycerol 3-phosphate; enzyme: Glycerol-3-phosphate dehydrogenase [NAD(+)], cytoplasmic (GPD1)
2. Isodocosanoyl-CoA + Glycerol 3-phosphate => Coenzyme A + LPA(i-22:0/0:0); enzyme: Glycerol-3-phosphate acyltransferase 1, mitochondrial (GPAM)
3. Eicosanoyl-CoA + LPA(i-22:0/0:0) => Coenzyme A + PA(i-22:0/20:0); enzyme: 1-acyl-sn-glycerol-3-phosphate acyltransferase alpha (AGPAT1)
4. Water + PA(i-22:0/20:0) => DG(i-22:0/20:0/0:0) + Phosphate; enzyme: Phosphatidate phosphatase LPIN1 (LPIN1)
5. DG(i-22:0/20:0/0:0) + Tridecanoyl-CoA => Coenzyme A + TG(i-22:0/20:0/13:0); enzyme: Diacylglycerol O-acyltransferase 1 (DGAT1)

Linked pathways:
Glycolysis via Dihydroxyacetone phosphate

Proteins:
Glycerol-3-phosphate acyltransferase 1, mitochondrial (GPAM, Q9HCL2); Glycerol-3-phosphate dehydrogenase [NAD(+)], cytoplasmic (GPD1, P21695); 1-acyl-sn-glycerol-3-phosphate acyltransferase alpha (AGPAT1, Q99943); Diacylglycerol O-acyltransferase 1 (DGAT1, O75907); Phosphatidate phosphatase LPIN1 (LPIN1, Q14693)

Metabolites:
Coenzyme A; DG(i-22:0/20:0/0:0); Dihydroxyacetone phosphate; Eicosanoyl-CoA; Glycerol 3-phosphate; Hydrogen Ion; Isodocosanoyl-CoA; LPA(i-22:0/0:0); NAD; NADH; PA(i-22:0/20:0); Phosphate; TG(i-22:0/20:0/13:0); Tridecanoyl-CoA; Water

References:
PMID 18238778, PMID 21873652, PMID 16214399, PMID 8944226, PMID 24549054, PMID 7772607, PMID 14702039, PMID 17974005

Pathway: De Novo Triacylglycerol Biosynthesis TG(i-22:0/20:0/13:0) (SMP0041842, PW042746)